KBase model GCF_000183345.1: Glutathione metabolism
Organism: Escherichia coli O83:H1 str. NRG 857C
8 reactions and 14 genes.
The model file names no subsystems; reactions are grouped by the subsystem or pathway that their identifiers have in BiGG, VMH, KEGG or MetaCyc, so a group may be only a fragment of its pathway.

1. gamma-L-Glutamyl-L-cysteine:glycine ligase (ADP-forming) (rxn00351_c0), EC 6.3.2.3
   ATP + Glycine + gamma-Glutamylcysteine -> ADP + Phosphate + GSH + H+  (cytosol)
   Genes: NRG857_14475
   KEGG R00497

2. gamma-L-Glutamyl-L-cysteinyl-glycine:spermidine amidase (rxn01404_c0), EC 3.5.1.-, 3.5.1.78
   H2O + Glutathionylspermidine <-> GSH + Spermidine  (cytosol)
   Genes: NRG857_14830
   KEGG R01918

3. Glutathione:hydrogen-peroxide oxidoreductase (rxn00205_c0), EC 1.11.1.9
   H2O2 + 2 GSH -> 2 H2O + Oxidized glutathione  (cytosol)
   Genes: NRG857_08570
   KEGG R00274

4. glutathione:NADP+ oxidoreductase (rxn00086_c0), EC 1.6.4.2, 1.8.1.7
   NADP + 2 GSH <-> NADPH + H+ + Oxidized glutathione  (cytosol)
   Genes: NRG857_17365
   KEGG R00115

5. glutathione gamma-glutamylaminopeptidase (rxn00350_c0), EC 2.3.2.2, 3.4.19.13
   H2O + GSH <-> L-Glutamate + Cys-Gly  (cytosol)
   Genes: NRG857_17090
   KEGG R00494

6. L-Glutamate:L-cysteine gamma-ligase (ADP-forming) (rxn00646_c0), EC 6.3.2.2
   ATP + L-Glutamate + L-Cysteine -> ADP + Phosphate + H+ + gamma-Glutamylcysteine  (cytosol)
   Genes: NRG857_13165
   KEGG R00894

7. L-cysteinylglycine dipeptidase (rxn00650_c0), EC 3.4.11.1, 3.4.11.2, 3.4.11.23
   H2O + Cys-Gly <-> Glycine + L-Cysteine  (cytosol)
   Genes: NRG857_00860 or NRG857_21665 or NRG857_11985 or NRG857_04260 or NRG857_01290 or NRG857_03715 or NRG857_12555 or (NRG857_03715 and NRG857_21900)
   KEGG R00899

8. gamma-L-Glutamyl-L-cysteinyl-glycine:spermidine ligase (ADP-forming) (rxn01403_c0), EC 6.3.1.8, 6.3.1.9
   ATP + GSH + Spermidine -> ADP + Phosphate + H+ + Glutathionylspermidine  (cytosol)
   Genes: NRG857_14830
   KEGG R01917

Genes: NRG857_14475, NRG857_13165, NRG857_14830, NRG857_00860, NRG857_21665, NRG857_11985, NRG857_04260, NRG857_01290, NRG857_03715, NRG857_12555, NRG857_21900, NRG857_08570, NRG857_17090, NRG857_17365